L_acidophilus_NCFM (cumbof/muODE): CDP-diacylglycerol biosynthesis I
Organism: an organism or community that the file does not name
34 reactions and 2 genes.

reaction | equation | compartment | EC | gene rule | PMID
rxn00611_c0: sn-Glycerol-3-phosphate:NAD+ 2-oxidoreductase | H+ + NADH + Glycerone-phosphate => NAD + Glycerol-3-phosphate | cytosol | 1.1.1.94 | NC_006814_3_647 | -
rxn00612_c0: sn-Glycerol-3-phosphate:NADP+ 2-oxidoreductase | H+ + NADPH + Glycerone-phosphate => NADP + Glycerol-3-phosphate | cytosol | 1.1.1.94 | NC_006814_3_647 | -
rxn06141_c0: Acyl-CoA:2-acyl-sn-glycerol-3-phosphate O-acyltransferase | Acyl-CoA + 2-Acyl-sn-glycerol 3-phosphate => H+ + CoA + 1,2-diacyl-sn-glycerol 3-phosphate | cytosol | 2.3.1.51 | - | -
rxn06043_c0: CTP:phosphatidate cytidyltransferase | CTP + 1,2-diacyl-sn-glycerol 3-phosphate <=> PPi + H+ + CDP-diacylglycerol | cytosol | 2.7.7.41 | NC_006814_3_1194 | -
rxn08083_c0: 1-tetradecanoyl-sn-glycerol 3-phosphate O-acyltransferase (n-C12:0) | H+ + Dodecanoyl-ACP + 1-dodecanoyl-sn-glycerol 3-phosphate => ACP + 1,2-didodecanoyl-sn-glycerol 3-phosphate | cytosol | 2.3.1.51 | - | -
rxn08084_c0: 1-tetradecanoyl-sn-glycerol 3-phosphate O-acyltransferase (n-C14:0) | H+ + Myristoyl-ACP + 1-tetradecanoyl-sn-glycerol 3-phosphate <=> ACP + 1,2-ditetradecanoyl-sn-glycerol 3-phosphate | cytosol | 2.3.1.51 | - | -
rxn08307_c0: CDP-diacylglycerol synthetase (n-C14:0) | CTP + 1,2-ditetradecanoyl-sn-glycerol 3-phosphate => PPi + H+ + CDP-1,2-ditetradecanoylglycerol | cytosol | 2.7.7.41 | NC_006814_3_1194 | -
rxn08306_c0: CDP-diacylglycerol synthetase (n-C12:0) | CTP + 1,2-didodecanoyl-sn-glycerol 3-phosphate => PPi + H+ + CDP-1,2-didodecanoylglycerol | cytosol | 2.7.7.41 | NC_006814_3_1194 | -
rxn08085_c0: 1-tetradec-7-enoyl-sn-glycerol 3-phosphate O-acyltransferase (n-C14:1) | Tetradecenoyl-ACP + 1-tetradec-7-enoyl-sn-glycerol 3-phosphate => ACP + 1,2-ditetradec-7-enoyl-sn-glycerol 3-phosphate | cytosol | 2.3.1.51 | - | -
rxn08308_c0: CDP-diacylglycerol synthetase (n-C14:1) | CTP + 1,2-ditetradec-7-enoyl-sn-glycerol 3-phosphate => PPi + H+ + CDP-1,2-ditetradec-7-enoylglycerol | cytosol | 2.7.7.41 | NC_006814_3_1194 | -
rxn08086_c0: 1-hexadecanoyl-sn-glycerol 3-phosphate O-acyltransferase (n-C16:0) | Palmitoyl-ACP + 1-hexadecanoyl-sn-glycerol 3-phosphate => ACP + 1,2-dihexadecanoyl-sn-glycerol 3-phosphate | cytosol | 2.3.1.51 | - | -
rxn08309_c0: CDP-diacylglycerol synthetase (n-C16:0) | CTP + 1,2-dihexadecanoyl-sn-glycerol 3-phosphate => PPi + H+ + CDP-1,2-dihexadecanoylglycerol | cytosol | 2.7.7.41 | NC_006814_3_1194 | -
rxn08087_c0: 1-hexadec-7-enoyl-sn-glycerol 3-phosphate O-acyltransferase (n-C16:1) | Hexadecenoyl-ACP + 1-hexadec-9-enoyl-sn-glycerol 3-phosphate => ACP + 1,2-dihexadec-9-enoyl-sn-glycerol 3-phosphate | cytosol | 2.3.1.51 | - | -
rxn08310_c0: CDP-diacylglycerol synthetase (n-C16:1) | CTP + 1,2-dihexadec-9-enoyl-sn-glycerol 3-phosphate => PPi + H+ + CDP-1,2-dihexadec-9-enoylglycerol | cytosol | 2.7.7.41 | NC_006814_3_1194 | -
rxn08088_c0: 1-octadecanoyl-sn-glycerol 3-phosphate O-acyltransferase (n-C18:0) | H+ + Octadecanoyl-ACP + 1-octadecanoyl-sn-glycerol 3-phosphate => ACP + 1,2-dioctadecanoyl-sn-glycerol 3-phosphate | cytosol | 2.3.1.51 | - | -
rxn08311_c0: CDP-diacylglycerol synthetase (n-C18:0) | CTP + 1,2-dioctadecanoyl-sn-glycerol 3-phosphate => PPi + H+ + CDP-1,2-dioctadecanoylglycerol | cytosol | 2.7.7.41 | NC_006814_3_1194 | -
rxn08089_c0: 1-octadec-7-enoyl-sn-glycerol 3-phosphate O-acyltransferase (n-C18:1) | Octadecenoyl-ACP + 1-octadec-11-enoyl-sn-glycerol 3-phosphate => ACP + 1,2-dioctadec-11-enoyl-sn-glycerol 3-phosphate | cytosol | 2.3.1.51 | - | -
rxn08312_c0: CDP-diacylglycerol synthetase (n-C18:1) | CTP + 1,2-dioctadec-11-enoyl-sn-glycerol 3-phosphate => PPi + H+ + CDP-1,2-dioctadec-11-enoylglycerol | cytosol | 2.7.7.41 | NC_006814_3_1194 | -
rxn10211_c0: palmitoyl-1-acylglycerol-3-phosphate O-acyltransferase | 1-hexadecanoyl-sn-glycerol 3-phosphate + Palmitoyl-CoA => CoA + 1,2-dihexadecanoyl-sn-glycerol 3-phosphate | cytosol | 2.3.1.51 | - | -
rxn10212_c0: myristoyl-1-acylglycerol-3-phosphate O-acyltransferase | H+ + Myristoyl-CoA + 1-tetradecanoyl-sn-glycerol 3-phosphate => CoA + 1,2-ditetradecanoyl-sn-glycerol 3-phosphate | cytosol | 2.3.1.51 | - | -
rxn10213_c0: stearoyl-1-acylglycerol-3-phosphate O-acyltransferase | H+ + 1-octadecanoyl-sn-glycerol 3-phosphate + strcoa => CoA + 1,2-dioctadecanoyl-sn-glycerol 3-phosphate | cytosol | 2.3.1.51 | - | -
rxn10214_c0: isoheptadecanoyl-1-acylglycerol-3-phosphate O-acyltransferase | fa11coa + 1-isoheptadecanoyl-sn-glycerol 3-phosphate => H+ + CoA + 1,2-diisoheptadecanoyl-sn-glycerol 3-phosphate | cytosol | 2.3.1.51 | - | -
rxn10220_c0: isoheptadecanoyl-phosphatidate cytidylyltransferase | CTP + 1,2-diisoheptadecanoyl-sn-glycerol 3-phosphate <=> PPi + H+ + CDP-1,2-diisoheptadecanoylglycerol | cytosol | 2.7.7.41 | NC_006814_3_1194 | -
rxn10215_c0: anteisoheptadecanoyl-1-acylglycerol-3-phosphate O-acyltransferase | fa12coa + 1-anteisoheptadecanoyl-sn-glycerol 3-phosphate => H+ + CoA + 1,2-dianteisoheptadecanoyl-sn-glycerol 3-phosphate | cytosol | 2.3.1.51 | - | -
rxn10221_c0: anteisoheptadecanoyl-phosphatidate cytidylyltransferase | CTP + 1,2-dianteisoheptadecanoyl-sn-glycerol 3-phosphate <=> PPi + H+ + CDP-1,2-dianteisoheptadecanoylglycerol | cytosol | 2.7.7.41 | NC_006814_3_1194 | -
rxn10216_c0: isotetradecanoyl-1-acylglycerol-3-phosphate O-acyltransferase | fa1coa + 1-isotetradecanoyl-sn-glycerol 3-phosphate => H+ + CoA + 1,2-diisotetradecanoyl-sn-glycerol 3-phosphate | cytosol | 2.3.1.51 | - | -
rxn10222_c0: isotetradecanoyl-phosphatidate cytidylyltransferase | CTP + 1,2-diisotetradecanoyl-sn-glycerol 3-phosphate <=> PPi + H+ + CDP-1,2-diisotetradecanoylglycerol | cytosol | 2.7.7.41 | NC_006814_3_1194 | -
rxn10217_c0: isopentadecanoyl-1-acylglycerol-3-phosphate O-acyltransferase | fa3coa + 1-isopentadecanoyl-sn-glycerol 3-phosphate => H+ + CoA + 1,2-diisopentadecanoyl-sn-glycerol 3-phosphate | cytosol | 2.3.1.51 | - | -
rxn10223_c0: isopentadecanoyl-phosphatidate cytidylyltransferase | CTP + 1,2-diisopentadecanoyl-sn-glycerol 3-phosphate <=> PPi + H+ + CDP-1,2-diisopentadecanoylglycerol | cytosol | 2.7.7.41 | NC_006814_3_1194 | -
rxn10218_c0: anteisopentadecanoyl-1-acylglycerol-3-phosphate O-acyltransferase | fa4coa + 1-anteisopentadecanoyl-sn-glycerol 3-phosphate => H+ + CoA + 1,2-dianteisopentadecanoyl-sn-glycerol 3-phosphate | cytosol | 2.3.1.51 | - | -
rxn10224_c0: anteisopentadecanoyl-phosphatidate cytidylyltransferase | CTP + 1,2-dianteisopentadecanoyl-sn-glycerol 3-phosphate <=> PPi + H+ + CDP-1,2-dianteisopentadecanoylglycerol | cytosol | 2.7.7.41 | NC_006814_3_1194 | -
rxn10219_c0: isohexadecanoyl-1-acylglycerol-3-phosphate O-acyltransferase | fa6coa + 1-isohexadecanoyl-sn-glycerol 3-phosphate => H+ + CoA + 1,2-diisohexadecanoyl-sn-glycerol 3-phosphate | cytosol | 2.3.1.51 | - | -
rxn10225_c0: isohexadecanoyl-phosphatidate cytidylyltransferase | CTP + 1,2-diisohexadecanoyl-sn-glycerol 3-phosphate <=> PPi + H+ + CDP-1,2-diisohexadecanoylglycerol | cytosol | 2.7.7.41 | NC_006814_3_1194 | -
rxn10457_c0: CDP-2-O-(3'-hydroxy)geranyl-3-O-geranyl-sn-glycerol synthase | CTP + 2-O-(3’-hydroxy)geranyl-3-O-geranyl-sn-glycerol => PPi + CDP-2-O-(3’-hydroxy)geranyl-3-O-geranyl-sn-glycerol | cytosol | 2.7.7.41 | NC_006814_3_1194 | -